One subsystem of filtered-Reactions.tbl (DriesClose/Validation-PaRMMoSaHN), a genome-scale metabolic model of an organism or community that the file does not name: 4 reactions and 3 genes.

reaction | equation | compartment | EC | gene rule | PMID
Carbon-dioxide:ammonia ligase (ADP-forming,carbamate-phosphorylating) | H2O + CO2 + NH3 + 2 ATP → Phosphate + 3 H+ + 2 ADP + Carbamoylphosphate | cytosol | 6.3.4.16, 2.7.2.5 | HFBJIN_00195 | -
Carbamoyl-phosphate:L-ornithine carbamoyltransferase | Carbamoylphosphate + Ornithine → Phosphate + H+ + Citrulline | cytosol | 2.1.3.3 | - | -
L-Citrulline:L-aspartate ligase (AMP-forming) | ATP + L-Aspartate + Citrulline → PPi + 2 H+ + AMP + L-Argininosuccinate | cytosol | 6.3.4.5 | HFBJIN_22960 | -
2-(Nomega-L-arginino)succinate arginine-lyase (fumarate-forming) | L-Argininosuccinate ⇌ Fumarate + L-Arginine | cytosol | 4.3.2.1 | HFBJIN_22965 | -

Subsystem: urea cycle